83558.19 (emmamglass/PATHGENN): genome-scale metabolic model of Chlamydia pneumoniae
File 83558.19.sbml in the GitHub repository emmamglass/PATHGENN.

The model has 621 reactions, 683 metabolites and 270 genes. Metabolites by compartment: cytosol 645, extracellular 38.
The model file names no subsystems; reactions are grouped by the subsystem or pathway that their identifiers have in BiGG, VMH, KEGG or MetaCyc, so a group may be only a fragment of its pathway.

Subsystems (reactions, genes):
- Reactions with no subsystem: 69, 36
- Purine metabolism: 55, 31
- Pyrimidine metabolism: 52, 23
- Exchange and demand reactions: 44, 0
- Fatty acid biosynthesis: 39, 9
- Transport: 35, 0
- Glycolysis / Gluconeogenesis: 19, 15
- Porphyrin and chlorophyll metabolism: 16, 17
- Phenylalanine, tyrosine and tryptophan biosynthesis: 11, 8
- Lipopolysaccharide biosynthesis: 11, 11
- Ubiquinone and other terpenoid-quinone biosynthesis: 11, 7
- Pentose phosphate pathway: 10, 10
- Terpenoid backbone biosynthesis: 10, 9
- One carbon pool by folate: 10, 5
- Cysteine and methionine metabolism: 9, 6
- Riboflavin metabolism: 9, 7
- Citrate cycle (TCA cycle): 9, 11
- Folate biosynthesis: 9, 4
- Arginine and proline metabolism: 9, 6
- Lysine biosynthesis: 8, 8
- Alanine, aspartate and glutamate metabolism: 8, 4
- Glycine, serine and threonine metabolism: 7, 8
- Amino sugar and nucleotide sugar metabolism: 7, 6
- Glycerophospholipid metabolism: 6, 8
- Fructose and mannose metabolism: 6, 7
- Biotin metabolism: 6, 5
- Valine, leucine and isoleucine degradation: 6, 3
- Fatty acid elongation: 6, 1
- Toluene degradation: 5, 2
- Aminobenzoate degradation: 5, 4
- Nicotinate and nicotinamide metabolism: 5, 4
- Phenylalanine metabolism: 5, 4
- Peptidoglycan biosynthesis: 5, 4
- Thiamine metabolism: 5, 2
- Pantothenate and CoA biosynthesis: 5, 2
- Selenocompound metabolism: 4, 8
- Sulfur metabolism: 4, 3
- Drug metabolism - other enzymes: 4, 6
- Chlorocyclohexane and chlorobenzene degradation: 4, 1
- Galactose metabolism: 4, 1
- Methane metabolism: 3, 3
- Pyruvate metabolism: 3, 2
- Lipoic acid metabolism: 3, 3
- Monoterpenoid biosynthesis: 3, 1
- Nitrogen metabolism: 3, 1
- Chloroalkane and chloroalkene degradation: 3, 1
- Phenylpropanoid biosynthesis: 2, 1
- Aminoacyl-tRNA biosynthesis: 2, 3
- D-Glutamine and D-glutamate metabolism: 2, 2
- Tryptophan metabolism: 2, 2
- Glycerolipid metabolism: 2, 1
- Starch and sucrose metabolism: 2, 3
- Carbon fixation in photosynthetic organisms: 2, 2
- Glutathione metabolism: 2, 2
- Benzoate degradation: 2, 1
- Vitamin B6 metabolism: 2, 1
- Sphingolipid metabolism: 1, 1
- Steroid hormone biosynthesis: 1, 1
- C5-Branched dibasic acid metabolism: 1, 2
- pyruvate fermentation to acetate and lactate I: 1, 4
- Glyoxylate and dicarboxylate metabolism: 1, 2
- superpathway of cytosolic glycolysis (plants), pyruvate dehydrogenase and TCA cycle: 1, 4
- Styrene degradation: 1, 1
- Ascorbate and aldarate metabolism: 1, 1
- Caprolactam degradation: 1, 1
- Kdo transfer to lipid IVA III (Chlamydia): 1, 1
- Limonene and pinene degradation: 1, 1
- enterobacterial common antigen biosynthesis: 1, 1
- Valine, leucine and isoleucine biosynthesis: 1, 1
- Biosynthesis of unsaturated fatty acids: 1, 1
- Fatty Acid Degradation: 1, 1
- superpathway of (Kdo)2-lipid A biosynthesis: 1, 1
- cyanate degradation: 1, 1
- molybdenum cofactor biosynthesis: 1, 1
- Biosynthesis of ansamycins: 1, 1
- glycerol degradation V: 1, 1
- 2'-deoxy-alpha-D-ribose 1-phosphate degradation: 1, 0
- 2-deoxy-D-ribose degradation I: 1, 0
- iron reduction and absorption: 1, 0
- superpathway of fatty acid biosynthesis II (plant): 1, 0
- Tyrosine metabolism: 1, 0
- C4 photosynthetic carbon assimilation cycle, NAD-ME type: 1, 0
- mixed acid fermentation: 1, 0
- anaerobic aromatic compound degradation (Thauera aromatica): 1, 0
- Pentose and glucuronate interconversions: 1, 0
- oxygenic photosynthesis: 1, 0
- superpathway of bacteriochlorophyll a biosynthesis: 1, 0

Biomass reaction Biomass Reaction: 0.4 Protein biosynthesis + 0.15 RNA transcription + 0.05 DNA replication + 0.05 Lipid + 0.2 Cofactor Pool + 20 H2O + 20 ATP => Biomass + 20 ADP + 20 Phosphate